Homologous recombination - Mycoplasmoides gallisepticum S6
KEGG pathway mgz03440
Organism: Mycoplasmoides gallisepticum S6 (Prokaryotes > Bacteria > Mycoplasmatota > Mycoplasmoides)
Derived from the reference map by orthology, which does not show that the pathway is active here.
Class: Genetic Information Processing > Replication and repair

Homologous recombination (HR) is essential for the accurate repair of DNA double-strand breaks (DSBs), potentially lethal lesions. HR takes place in the late S-G2 phase of the cell cycle and involves the generation of a single-stranded region of DNA, followed by strand invasion, formation of a Holliday junction, DNA synthesis using the intact strand as a template, branch migration and resolution. It is investigated that RecA/Rad51 family proteins play a central role. The breast cancer susceptibility protein Brca2 and the RecQ helicase BLM (Bloom syndrome mutated) are tumor suppressors that maintain genome integrity, at least in part, through HR.

Genes:
dnaB (GCW_03445): DNA helicase [K02314; EC 5.6.2.3]
dnaG (GCW_02195): DNA primase [K02316; EC 2.7.7.101]
dnaE (GCW_01360): DNA polymerase III subunit epsilon [K02337; EC 2.7.7.7]
dnaN (GCW_04080): DNA polymerase III subunit beta [K02338; EC 2.7.7.7]
GCW_03210: DNA polymerase III subunit delta [K02340; EC 2.7.7.7]
holB (GCW_04050): DNA polymerase III subunit delta' [K02341; EC 2.7.7.7]
dnaX (GCW_03395): DNA polymerase III subunit gamma/tau [K02343; EC 2.7.7.7]
ssb (GCW_03460): single-strand DNA-binding protein [K03111]
dnaB (GCW_01380): replication initiation and membrane attachment protein [K03346]
GCW_01885: DNA repair protein SbcC/Rad50 [K03546]
ruvA (GCW_03410): holliday junction DNA helicase RuvA [K03550]
ruvB (GCW_03405): Holliday junction DNA helicase RuvB [K03551; EC 5.6.2.4]
recA (GCW_02695): recombination protein RecA [K03553]
recO (GCW_02205): DNA repair protein RecO (recombination protein O) [K03584]
uvrD (GCW_92149): UvrD/REP helicase [K03657; EC 5.6.2.4]
recU (GCW_00805): recombination protein U [K03700]
polC (GCW_90501): DNA polymerase III, alpha chain, Gram-positive type [K03763; EC 2.7.7.7]
recR (GCW_03385): recombination protein RecR [K06187]
